Inorganic Ion Transport and Metabolism in Clostridium viride DSM 6836
Subsystem of EMBL GEMs Clostridium viride DSM 6836, a genome-scale metabolic model of Clostridium viride DSM 6836. It holds 22 reactions and 10 genes.
The model file names no subsystems; reactions are grouped by the subsystem or pathway that their identifiers have in BiGG, VMH, KEGG or MetaCyc, so a group may be only a fragment of its pathway.

1. Calcium (Ca+2) transport out via proton antiport (periplasm)
   Calcium [cytosol] + H+ [periplasm] -> H+ [cytosol] + Calcium [periplasm]

2. Chloride transport out via proton antiport (2:1) (periplasm)
   H+ [cytosol] + 2 Chloride [periplasm] -> 2 Chloride [cytosol] + H+ [periplasm]
   Genes: WP_051546554.1

3. Cobalt (Co+2) ABC transporter (periplasm)
   ATP [cytosol] + Co2+ [cytosol] + H2O [cytosol] -> ADP [cytosol] + H+ [cytosol] + Phosphate [cytosol] + Co2+ [periplasm]
   Genes: WP_027096002.1

4. Cobalt (Co+2) transport out via proton antiport (periplasm)
   Co2+ [cytosol] + H+ [periplasm] -> H+ [cytosol] + Co2+ [periplasm]
   Genes: WP_084290508.1 or WP_084290683.1

5. Copper (Cu+2) ABC transporter (periplasm), EC 3.6.3.4
   ATP [cytosol] + Cu2+ [cytosol] + H2O [cytosol] -> ADP [cytosol] + H+ [cytosol] + Phosphate [cytosol] + Cu2+ [periplasm]
   Genes: WP_027096002.1

6. Mercury (Hg+2) ABC transporter (periplasm)
   ATP [cytosol] + H2O [cytosol] + Hg2+ [cytosol] -> ADP [cytosol] + H+ [cytosol] + Phosphate [cytosol] + Hg2+ [periplasm]
   Genes: WP_027096002.1

7. Mercury (Hg+2) transport out via proton antiport (periplasm)
   Hg2+ [cytosol] + H+ [periplasm] -> H+ [cytosol] + Hg2+ [periplasm]
   Genes: WP_084290683.1

8. Magnesium (Mg+2) ABC transporter (ubtake, periplasm), EC 3.6.3.2
   ATP [cytosol] + H2O [cytosol] + Magnesium [periplasm] -> ADP [cytosol] + H+ [cytosol] + Magnesium [cytosol] + Phosphate [cytosol]
   Genes: WP_027095179.1 or WP_027096295.1

9. Ammonia reversible transport (periplasm)
   Ammonium [periplasm] <-> Ammonium [cytosol]
   Genes: WP_084290603.1 (can also be spontaneous)

10. Nickle (Ni+2) ABC transporter (periplasm), EC 3.6.3.24
   ATP [cytosol] + H2O [cytosol] + Nickel [cytosol] -> ADP [cytosol] + H+ [cytosol] + Phosphate [cytosol] + Nickel [periplasm]
   Genes: WP_027096002.1

11. Nickle (Ni+2) transport out via proton antiport (periplasm)
   Nickel [cytosol] + H+ [periplasm] -> H+ [cytosol] + Nickel [periplasm]
   Genes: WP_084290508.1 or WP_084290683.1

12. Sulfate transport in via proton symport (periplasm to cytoplasm)
   H+ [periplasm] + Sulfate [periplasm] -> H+ [cytosol] + Sulfate [cytosol]
   Genes: WP_084290388.1

13. Cadmium (Cd+2) ABC transporter (periplasm), EC 3.6.3.46
   ATP [cytosol] + Cadmium [cytosol] + H2O [cytosol] -> ADP [cytosol] + H+ [cytosol] + Phosphate [cytosol] + Cadmium [periplasm]
   Genes: WP_027096002.1

14. Cadmium (+2) transport in via permease (no H+)
   Cadmium [periplasm] -> Cadmium [cytosol]

15. Cadmium (Cd+2) transport out via proton antiport (periplasm)
   Cadmium [cytosol] + H+ [periplasm] -> H+ [cytosol] + Cadmium [periplasm]
   Genes: WP_084290508.1 or WP_084290683.1

16. Iron (II) transport via ABC system (periplasm)
   ATP [cytosol] + H2O [cytosol] + Fe2+ [periplasm] -> ADP [cytosol] + Fe2+ [cytosol] + H+ [cytosol] + Phosphate [cytosol]
   Genes: WP_035139938.1

17. Iron (Fe+2) transport out via proton antiport (periplasm)
   Fe2+ [cytosol] + H+ [periplasm] -> H+ [cytosol] + Fe2+ [periplasm]
   Genes: WP_084290683.1

18. Manganese (Mn+2) transport out via proton antiport (periplasm)
   Mn2+ [cytosol] + H+ [periplasm] -> H+ [cytosol] + Mn2+ [periplasm]
   Genes: WP_084290508.1 or WP_084290683.1

19. Manganese transport in via permease (no H+)
   Mn2+ [periplasm] -> Mn2+ [cytosol]

20. Zinc (Zn+2) ABC transporter, efflux (periplasm), EC 3.6.3.5
   ATP [cytosol] + H2O [cytosol] + Zinc [cytosol] -> ADP [cytosol] + H+ [cytosol] + Phosphate [cytosol] + Zinc [periplasm]
   Genes: WP_013623271.1 or WP_027096002.1

21. Zinc transport in via permease (no H+)
   Zinc [periplasm] -> Zinc [cytosol]

22. Zinc (Zn+2) transport out via proton antiport (periplasm)
   Zinc [cytosol] + H+ [periplasm] -> H+ [cytosol] + Zinc [periplasm]
   Genes: WP_084290508.1 or WP_084290683.1

Genes: WP_027096002.1, WP_084290508.1, WP_084290683.1, WP_051546554.1, WP_035139938.1, WP_027095179.1, WP_027096295.1, WP_084290603.1, WP_084290388.1, WP_013623271.1